Inorganic Ion Transport and Metabolism in an organism or community that the file does not name
Subsystem of GCF_009876415.1 (pascalaldo/bigg_models_data), a genome-scale metabolic model of an organism or community that the file does not name. It holds 26 reactions and 19 genes.
The model file names no subsystems; reactions are grouped by the subsystem or pathway that their identifiers have in BiGG, VMH, KEGG or MetaCyc, so a group may be only a fragment of its pathway.

1. Calcium / sodium antiporter (1:1)
   Calcium [cytosol] + Sodium [periplasm] ⇌ Calcium [periplasm] + Sodium [cytosol]
   Genes: CLOINNGCF_009876415_12695

2. Cadmium (+2) transport in via permease (no H+)
   Cadmium [periplasm] → Cadmium [cytosol]
   Genes: CLOINNGCF_009876415_20200

3. Iron (II) transport via ABC system (periplasm)
   ATP [cytosol] + Fe2+ [periplasm] + H2O [cytosol] → ADP [cytosol] + Fe2+ [cytosol] + H+ [cytosol] + Phosphate [cytosol]
   Genes: CLOINNGCF_009876415_05810 or CLOINNGCF_009876415_08560

4. Iron (+2) transport in via permease (no H+)
   Fe2+ [periplasm] → Fe2+ [cytosol]
   Genes: CLOINNGCF_009876415_20200

5. Ferroxidase, EC 1.16.3.1
   4 Fe2+ + 4 H+ + O2 → 4 Iron (Fe3+) + 2 H2O  (periplasm)

6. Iron (III) transport via ABC system (periplasm to cytoplasm), EC 3.6.3.30
   ATP [cytosol] + Iron (Fe3+) [periplasm] + H2O [cytosol] → ADP [cytosol] + Iron (Fe3+) [cytosol] + H+ [cytosol] + Phosphate [cytosol]
   Genes: CLOINNGCF_009876415_20435

7. Hydrogen sulfide oxidation
   Hydrogen sulfide + 2 O2 → 2 H+ + Sulfate  (cytosol)
   Genes: none (spontaneous)

8. Potassium ABC transporter (periplasm), EC 3.6.3.10, 3.6.3.12
   ATP [cytosol] + H2O [cytosol] + Potassium [periplasm] → ADP [cytosol] + H+ [cytosol] + Potassium [cytosol] + Phosphate [cytosol]
   Genes: CLOINNGCF_009876415_05460 or CLOINNGCF_009876415_05505 or (CLOINNGCF_009876415_05505 and CLOINNGCF_009876415_05510)

9. Magnesium (Mg+2) ABC transporter (ubtake, periplasm), EC 3.6.3.2
   ATP [cytosol] + H2O [cytosol] + Magnesium [periplasm] → ADP [cytosol] + H+ [cytosol] + Magnesium [cytosol] + Phosphate [cytosol]
   Genes: CLOINNGCF_009876415_12120

10. Manganese transport in via permease (no H+)
   Manganese [periplasm] → Manganese [cytosol]
   Genes: CLOINNGCF_009876415_20200

11. Manganese Mn2 transport via ABC system periplasm, EC 3.6.3.35
   ATP [cytosol] + H2O [cytosol] + Manganese [periplasm] → ADP [cytosol] + H+ [cytosol] + Manganese [cytosol] + Phosphate [cytosol]
   Genes: CLOINNGCF_009876415_14610

12. Ammonia reversible transport (periplasm)
   Ammonium [periplasm] ⇌ Ammonium [cytosol]
   Genes: none (spontaneous)

13. O2 transport via diffusion (periplasm)
   O2 [periplasm] ⇌ O2 [cytosol]
   Genes: none (spontaneous)

14. Phosphate transport via ABC system (uptake, periplasm), EC 3.6.3.27
   ATP [cytosol] + H2O [cytosol] + Phosphate [periplasm] → ADP [cytosol] + H+ [cytosol] + 2 Phosphate [cytosol]
   Genes: CLOINNGCF_009876415_11845

15. Selenatenate transport via ABC system (periplasm)
   ATP [cytosol] + H2O [cytosol] + Selenate [periplasm] → ADP [cytosol] + H+ [cytosol] + Phosphate [cytosol] + Selenate [cytosol]
   Genes: CLOINNGCF_009876415_00980 or CLOINNGCF_009876415_16775 or CLOINNGCF_009876415_19435

16. Selenate reductase
   Menaquinol 8 + Selenate → H2O + Menaquinone 8 + Selenite  (cytosol)
   Genes: CLOINNGCF_009876415_00365

17. Selenate transport via proton symport (periplasm)
   2 H+ [periplasm] + Selenate [periplasm] → 2 H+ [cytosol] + Selenate [cytosol]
   Genes: CLOINNGCF_009876415_00980

18. Chloride transport out via proton antiport (2:1) (periplasm)
   2 Chloride [cytosol] + H+ [periplasm] → 2 Chloride [periplasm] + H+ [cytosol]
   Genes: CLOINNGCF_009876415_12660

19. Chloride ion transport in via diffusion (periplasm)
   Chloride [periplasm] → Chloride [cytosol]

20. Cobalt (Co+2) ABC transporter (periplasm)
   ATP [cytosol] + Co2+ [cytosol] + H2O [cytosol] → ADP [cytosol] + Co2+ [periplasm] + H+ [cytosol] + Phosphate [cytosol]
   Genes: CLOINNGCF_009876415_08695

21. Cobalt transport in via permease (no H+)
   Co2+ [periplasm] → Co2+ [cytosol]
   Genes: CLOINNGCF_009876415_20200

22. Cobalt II transport via ABC system periplasm I
   ATP [cytosol] + Co2+ [periplasm] + H2O [cytosol] → ADP [cytosol] + Co2+ [cytosol] + H+ [cytosol] + Phosphate [cytosol]
   Genes: CLOINNGCF_009876415_08695

23. Zinc (Zn+2) ABC transporter, efflux (periplasm), EC 3.6.3.5
   ATP [cytosol] + H2O [cytosol] + Zinc [cytosol] → ADP [cytosol] + H+ [cytosol] + Phosphate [cytosol] + Zinc [periplasm]
   Genes: CLOINNGCF_009876415_02545

24. Zinc transport in via permease (no H+)
   Zinc [periplasm] → Zinc [cytosol]
   Genes: CLOINNGCF_009876415_20200

25. Zinc (Zn+2) transport via ABC system (periplasm), EC 3.6.3.5
   ATP [cytosol] + H2O [cytosol] + Zinc [periplasm] → ADP [cytosol] + H+ [cytosol] + Phosphate [cytosol] + Zinc [cytosol]
   Genes: CLOINNGCF_009876415_03470 or CLOINNGCF_009876415_14610

Boundary reactions, extracellular space, both ways: Selenite.

Genes: CLOINNGCF_009876415_12695, CLOINNGCF_009876415_20200, CLOINNGCF_009876415_12660, CLOINNGCF_009876415_08695, CLOINNGCF_009876415_05810, CLOINNGCF_009876415_08560, CLOINNGCF_009876415_20435, CLOINNGCF_009876415_05460, CLOINNGCF_009876415_05505, CLOINNGCF_009876415_05510, CLOINNGCF_009876415_12120, CLOINNGCF_009876415_14610, CLOINNGCF_009876415_11845, CLOINNGCF_009876415_00365, CLOINNGCF_009876415_00980, CLOINNGCF_009876415_16775, CLOINNGCF_009876415_19435, CLOINNGCF_009876415_02545, CLOINNGCF_009876415_03470